Dioxin degradation in Bacillus anthracis str. H9401
Subsystem of Path2Models BMID000000142442, a genome-scale metabolic model of Bacillus anthracis str. H9401. It holds 2 reactions and 2 genes.
The model assigns no subsystems; reactions are grouped by the KEGG pathway of their KEGG reaction, so a group may be only a fragment of its pathway. Arrows are two-way because the pipeline did not curate directions.

1. acetaldehyde:NAD+ oxidoreductase (CoA-acetylating) (MNXR353_i), EC 1.2.1.10
   H(+) + NADH(2-) + acetyl-CoA(4-) ⇌ CoA + acetaldehyde + NAD(+)  (intracellular)
   Genes: H9401_4388

2. R03966 (MNXR59574_i), EC 5.3.2.-, 5.3.2.6
   (3E)-2-oxohex-3-enedioate ⇌ (3E)-2-oxohex-3-enedioate  (intracellular)
   Genes: H9401_5367

Genes: H9401_5367, H9401_4388